Lysine metabolism in Lactobacillus paracasei subsp paracasei 8700 2
Subsystem of AGORA2 Lactobacillus paracasei subsp paracasei 8700 2, a genome-scale metabolic model of Lactobacillus paracasei subsp paracasei 8700 2, version 2.01. It holds 9 reactions and 14 genes.
Reactions are grouped by the subsystem they have in other AGORA2 strains.

- L-Aspartate 4-semialdehyde + Pyruvate ⇌ 4-hydroxy-tetrahydrodipicolinate + Water + proton in the cytoplasm. 4-hydroxy-tetrahydrodipicolinate synthase, encoded by 537973.8.1232.peg or 537973.8.1544.peg or 537973.8.1709.peg.
- 4-hydroxy-tetrahydrodipicolinate + proton + Nicotinamide adenine dinucleotide - reduced ⇌ Water + Nicotinamide adenine dinucleotide + 2,3,4,5-Tetrahydrodipicolinate in the cytoplasm. 4-hydroxy-tetrahydrodipicolinate reductase, encoded by 537973.8.1231.peg.
- L-glutamate + Water + proton + 2,3,4,5-Tetrahydrodipicolinate → LL-2,6-Diaminoheptanedioate + 2-Oxoglutarate in the cytoplasm. L,L-diaminopimelate aminotransferase (irreversible), encoded by 537973.8.1234.peg.
- LL-2,6-Diaminoheptanedioate ⇌ meso-2,6-Diaminoheptanedioate in the cytoplasm. diaminopimelate epimerase (EC 5.1.1.7), encoded by 537973.8.peg.1237. MetaNetX MNXR1432.
- meso-2,6-Diaminoheptanedioate + proton → Carbon dioxide + L-lysine in the cytoplasm. diaminopimelate decarboxylase (EC 4.1.1.20), encoded by 537973.8.1714_21.peg or 537973.8.2420_21.peg. MetaNetX MNXR1430.
- 2-Oxoglutarate + N6-Acetyl-LL-2,6-diaminoheptanedioate ⇌ N Acetyl L 2 amino 6 oxopimelate + L-glutamate in the cytoplasm. Acetyl-L,L-diaminopimelate aminotransferase (EC 2.6.1.-), encoded by 537973.8.1233.peg. MetaNetX MNXR36038.
- Water + N6-Acetyl-LL-2,6-diaminoheptanedioate → LL-2,6-Diaminoheptanedioate + Acetate in the cytoplasm. N-acetyl-L,L-diaminopimelate deacetylase irreversible, encoded by 537973.8.1237_17.peg.
- L-Aspartate 4-semialdehyde + Pyruvate → 2,3-Dihydrodipicolinate + 2 Water + proton in the cytoplasm. dihydrodipicolinate synthase (EC 4.3.3.7), encoded by 537973.8.peg.1232 or 537973.8.peg.1544 or 537973.8.peg.1709. MetaNetX MNXR1557.
- 2,3-Dihydrodipicolinate + proton + Nicotinamide adenine dinucleotide phosphate - reduced → Nicotinamide adenine dinucleotide phosphate + 2,3,4,5-Tetrahydrodipicolinate in the cytoplasm. dihydrodipicolinate reductase (NADPH) (EC 1.3.1.26), encoded by 537973.8.peg.1231. MetaNetX MNXR1556.